One subsystem of AGORA2 Staphylococcus capitis CR0101, a genome-scale metabolic model of Staphylococcus capitis CR0101, version 2.01: 3 reactions and 1 gene.

1. Myo-Inositol 1-Phosphatase, EC 3.1.3.25
   H2O + 1D-myo-inositol 1-phosphate(2-) -> myo-inositol + phosphate  (cytosol)
   Genes: g.209242.CDS.563

2. Myo-Inositol 3-Phosphatase, EC 3.1.3.25
   H2O + 1D-myo-inositol 3-phosphate(2-) -> myo-inositol + phosphate  (cytosol)
   Genes: g.209242.CDS.563

3. Myo-Inositol 4-Phosphatase, EC 3.1.3.25
   H2O + 1D-myo-inositol 4-phosphate(2-) -> myo-inositol + phosphate  (cytosol)
   Genes: g.209242.CDS.563

Subsystem: Inositol phosphate metabolism